# Inositol phosphate metabolism - Erwinia amylovora CFBP1430
KEGG pathway eam00562
Organism: Erwinia amylovora CFBP1430 (Prokaryotes > Bacteria > Enterobacteria > Erwinia)
Genes are placed on KEGG's reference pathway by orthology. The organism may not use every step.
Class: Metabolism > Carbohydrate metabolism

Reactions:
- 1D-myo-Inositol 3-phosphate => myo-Inositol. 1D-myo-Inositol 3-phosphate + H2O <=> myo-Inositol + Orthophosphate (R01187, EC 3.1.3.25). Catalysed by myo-inositol-1(or 4)-monophosphatase: suhB (EAMY_2600).
- 1-Phosphatidyl-D-myo-inositol => Inositol 1-phosphate. 1-Phosphatidyl-D-myo-inositol + H2O <=> Inositol 1-phosphate + 1,2-Diacyl-sn-glycerol (R03332, EC 4.6.1.13). Catalysed by 1-phosphatidylinositol phosphodiesterase: plc (EAMY_1766).
- Inositol 1-phosphate => myo-Inositol. Inositol 1-phosphate + H2O <=> myo-Inositol + Orthophosphate (R01185, EC 3.1.3.25). Catalysed by myo-inositol-1(or 4)-monophosphatase: suhB.
- myo-Inositol <=> 2,4,6/3,5-Pentahydroxycyclohexanone. myo-Inositol + NAD+ <=> 2,4,6/3,5-Pentahydroxycyclohexanone + NADH + H+ (R01183, EC 1.1.1.18). Catalysed by myo-inositol 2-dehydrogenase / D-chiro-inositol 1-dehydrogenase: iolG (EAMY_3507).
- 2,4,6/3,5-Pentahydroxycyclohexanone <=> 3D-3,5/4-Trihydroxycyclohexane-1,2-dione. 2,4,6/3,5-Pentahydroxycyclohexanone <=> 3D-3,5/4-Trihydroxycyclohexane-1,2-dione + H2O (R02782, EC 4.2.1.44). Catalysed by inosose dehydratase: iolE (EAMY_3504).
- 3D-3,5/4-Trihydroxycyclohexane-1,2-dione => 5-Deoxy-D-glucuronate. 3D-3,5/4-Trihydroxycyclohexane-1,2-dione + H2O <=> 5-Deoxy-D-glucuronate (R08603, EC 3.7.1.22). Catalysed by 3D-(3,5/4)-trihydroxycyclohexane-1,2-dione acylhydrolase (decyclizing): iolD (EAMY_3508).
- 5-Deoxy-D-glucuronate <=> 2-Deoxy-5-keto-D-gluconic acid (R08503, EC 5.3.1.30). Catalysed by 5-deoxy-glucuronate isomerase: iolB (EAMY_3513).
- 2-Deoxy-5-keto-D-gluconic acid => 2-Deoxy-5-keto-D-gluconic acid 6-phosphate. 2-Deoxy-5-keto-D-gluconic acid + ATP <=> 2-Deoxy-5-keto-D-gluconic acid 6-phosphate + ADP (R05661, EC 2.7.1.92). Catalysed by 5-dehydro-2-deoxygluconokinase: iolC (EAMY_3510).
- 3-Oxopropanoate => Acetyl-CoA. 3-Oxopropanoate + CoA + NAD+ <=> Acetyl-CoA + CO2 + NADH + H+ (R00705, EC 1.2.1.18, 1.2.1.27). Catalysed by malonate-semialdehyde dehydrogenase (acetylating) / methylmalonate-semialdehyde dehydrogenase: mmsA (EAMY_3514).
- 3-Oxopropanoate => Acetyl-CoA. 3-Oxopropanoate + CoA + NADP+ <=> Acetyl-CoA + CO2 + NADPH + H+ (R00706, EC 1.2.1.18). Catalysed by malonate-semialdehyde dehydrogenase (acetylating) / methylmalonate-semialdehyde dehydrogenase: mmsA.
- Glycerone phosphate => D-Glyceraldehyde 3-phosphate. D-Glyceraldehyde 3-phosphate <=> Glycerone phosphate (R01015, EC 5.3.1.1). Catalysed by triosephosphate isomerase (TIM): tpiA (EAMY_0118).
- myo-Inositol 4-phosphate => myo-Inositol. myo-Inositol 4-phosphate + H2O <=> myo-Inositol + Orthophosphate (R01186, EC 3.1.3.25). Catalysed by myo-inositol-1(or 4)-monophosphatase: suhB.
- 1D-chiro-Inositol <=> 1-Keto-D-chiro-inositol. 1D-chiro-Inositol + NAD+ <=> 1-Keto-D-chiro-inositol + NADH + H+ (R09951, EC 1.1.1.369). Catalysed by myo-inositol 2-dehydrogenase / D-chiro-inositol 1-dehydrogenase: iolG.
